One subsystem of Bacteroides thetaiotaomicron 7330 (maitevs/proyecto_redes), a genome-scale metabolic model of Bacteroides thetaiotaomicron: 54 reactions and 95 genes.
The model file names no subsystems; reactions are grouped by the subsystem or pathway that their identifiers have in BiGG, VMH, KEGG or MetaCyc, so a group may be only a fragment of its pathway.

1. Maltodextrin Glucosidase (Maltotriose), EC 3.2.1.20
   Water + Maltotriose -> D-glucose + Maltose  (cytosol)

2. Xylose isomerase, EC 5.3.1.5
   D-glucose <-> D-Fructose  (cytosol)
   Genes: Bacteroides_thetaiotaomicron_7330__.RAST.CDS.2498

3. Hexokinase (D-Fructose:ATP), EC 2.7.1.1, 2.7.1.4
   ATP-energy + D-Fructose -> ADP + D-Fructose 6-phosphate + Proton  (cytosol)
   Genes: Bacteroides_thetaiotaomicron_7330__.RAST.CDS.1288 or Bacteroides_thetaiotaomicron_7330__.RAST.CDS.5144

4. Mannose-6-Phosphate Isomerase, EC 5.3.1.8
   D-Mannose 6-phosphate <-> D-Fructose 6-phosphate  (cytosol)
   Genes: Bacteroides_thetaiotaomicron_7330__.RAST.CDS.3098

5. Amylomaltase (maltotriose), EC 2.4.1.25
   Maltose + Maltotriose -> D-glucose + Maltotetraose  (cytosol)
   Genes: Bacteroides_thetaiotaomicron_7330__.RAST.CDS.910

6. Amylomaltase (maltotetraose), EC 2.4.1.25
   Maltose + Maltotetraose -> D-glucose + Maltopentaose  (cytosol)
   Genes: Bacteroides_thetaiotaomicron_7330__.RAST.CDS.910

7. Amylomaltase (maltopentaose), EC 2.4.1.25
   Maltose + Maltopentaose -> D-glucose + Maltohexaose  (cytosol)
   Genes: Bacteroides_thetaiotaomicron_7330__.RAST.CDS.910

8. Amylomaltase (maltohexaose), EC 2.4.1.25
   Maltose + Maltohexaose -> D-glucose + Maltoheptaose  (cytosol)
   Genes: Bacteroides_thetaiotaomicron_7330__.RAST.CDS.910

9. Maltose O-acetyltransferase, EC 2.3.1.79
   Acetyl-CoA + Maltose <-> Acetyl-maltose + Coenzyme A  (cytosol)
   Genes: Bacteroides_thetaiotaomicron_7330__.RAST.CDS.459

10. Alpha, Alpha-Trehalase, EC 3.2.1.28
   Water + Trehalose -> 2 D-glucose  (cytosol)

11. Adenosine hydrolase, EC 3.2.2.1, 3.2.2.7, 3.2.2.8
   Adenosine + Water -> Adenine + D-ribose  (cytosol)
   Genes: Bacteroides_thetaiotaomicron_7330__.RAST.CDS.276

12. Ribokinase, EC 2.7.1.15
   ATP-energy + D-ribose -> ADP + Proton + Alpha-D-ribose 5-phosphate  (cytosol)
   Genes: Bacteroides_thetaiotaomicron_7330__.RAST.CDS.285 or Bacteroides_thetaiotaomicron_7330__.RAST.CDS.281 or Bacteroides_thetaiotaomicron_7330__.RAST.CDS.280

13. L-arabinose isomerase, EC 5.3.1.4, 5.3.1.5
   L-arabinose <-> L-Ribulose  (cytosol)
   Genes: Bacteroides_thetaiotaomicron_7330__.RAST.CDS.3118

14. L-ribulokinase (L-ribulose), EC 2.7.1.16
   ATP-energy + L-Ribulose -> ADP + Proton + L-Ribulose 5-phosphate  (cytosol)
   Genes: Bacteroides_thetaiotaomicron_7330__.RAST.CDS.3119

15. L-ribulose-phosphate 4-epimerase, EC 5.1.3.4
   L-Ribulose 5-phosphate <-> D-xylulose 5-phosphate(2-)  (cytosol)
   Genes: Bacteroides_thetaiotaomicron_7330__.RAST.CDS.3117

16. A-galactosidase (melibiose), EC 3.2.1.22
   Water + Melibiose -> D-Galactose + D-glucose  (cytosol)
   Genes: Bacteroides_thetaiotaomicron_7330__.RAST.CDS.56 or Bacteroides_thetaiotaomicron_7330__.RAST.CDS.4831 or Bacteroides_thetaiotaomicron_7330__.RAST.CDS.5036 or Bacteroides_thetaiotaomicron_7330__.RAST.CDS.596 or Bacteroides_thetaiotaomicron_7330__.RAST.CDS.5308 or Bacteroides_thetaiotaomicron_7330__.RAST.CDS.5306

17. B-galactosidase, EC 3.2.1.108, 3.2.1.23
   Water + Lactose -> D-Galactose + D-glucose  (cytosol)
   Genes: Bacteroides_thetaiotaomicron_7330__.RAST.CDS.29 or Bacteroides_thetaiotaomicron_7330__.RAST.CDS.134 or Bacteroides_thetaiotaomicron_7330__.RAST.CDS.950 or Bacteroides_thetaiotaomicron_7330__.RAST.CDS.5107 or Bacteroides_thetaiotaomicron_7330__.RAST.CDS.2456 or Bacteroides_thetaiotaomicron_7330__.RAST.CDS.2687 or Bacteroides_thetaiotaomicron_7330__.RAST.CDS.4927 or Bacteroides_thetaiotaomicron_7330__.RAST.CDS.3203 or Bacteroides_thetaiotaomicron_7330__.RAST.CDS.4075 or Bacteroides_thetaiotaomicron_7330__.RAST.CDS.3419 or Bacteroides_thetaiotaomicron_7330__.RAST.CDS.2990 or Bacteroides_thetaiotaomicron_7330__.RAST.CDS.1266 or Bacteroides_thetaiotaomicron_7330__.RAST.CDS.254 or Bacteroides_thetaiotaomicron_7330__.RAST.CDS.863 or Bacteroides_thetaiotaomicron_7330__.RAST.CDS.1276 or Bacteroides_thetaiotaomicron_7330__.RAST.CDS.2681 or Bacteroides_thetaiotaomicron_7330__.RAST.CDS.5159 or Bacteroides_thetaiotaomicron_7330__.RAST.CDS.229 or Bacteroides_thetaiotaomicron_7330__.RAST.CDS.412 or Bacteroides_thetaiotaomicron_7330__.RAST.CDS.2682 or Bacteroides_thetaiotaomicron_7330__.RAST.CDS.3979 or Bacteroides_thetaiotaomicron_7330__.RAST.CDS.4071 or Bacteroides_thetaiotaomicron_7330__.RAST.CDS.3399 or Bacteroides_thetaiotaomicron_7330__.RAST.CDS.4301 or Bacteroides_thetaiotaomicron_7330__.RAST.CDS.1471 or Bacteroides_thetaiotaomicron_7330__.RAST.CDS.2672 or Bacteroides_thetaiotaomicron_7330__.RAST.CDS.5160 or Bacteroides_thetaiotaomicron_7330__.RAST.CDS.4043 or Bacteroides_thetaiotaomicron_7330__.RAST.CDS.4076 or Bacteroides_thetaiotaomicron_7330__.RAST.CDS.4745

18. Xylose isomerase, EC 5.3.1.5
   Aldehydo-D-xylose <-> D-xylulose  (cytosol)
   Genes: Bacteroides_thetaiotaomicron_7330__.RAST.CDS.2498

19. Xylulokinase, EC 2.7.1.17
   ATP-energy + D-xylulose -> ADP + Proton + D-xylulose 5-phosphate(2-)  (cytosol)
   Genes: Bacteroides_thetaiotaomicron_7330__.RAST.CDS.3787 or Bacteroides_thetaiotaomicron_7330__.RAST.CDS.2497

20. Sucrose hydrolyzing enzyme, EC 2.4.1.10, 2.4.1.4, 2.4.1.9
   Water + Sucrose -> D-Fructose + D-glucose  (cytosol)

21. Arabinose-5-phosphate isomerase, EC 5.3.1.13
   D-ribulose 5-phosphate(2-) <-> D-Arabinose 5-phosphate  (cytosol)
   Genes: Bacteroides_thetaiotaomicron_7330__.RAST.CDS.5143

22. Phosphomannomutase, EC 5.4.2.8
   D-Mannose 1-phosphate <-> D-Mannose 6-phosphate  (cytosol)
   Genes: Bacteroides_thetaiotaomicron_7330__.RAST.CDS.548

23. UDPglucose 4-Epimerase, EC 5.1.3.2
   UDPglucose <-> UDP-D-galactose(2-)  (cytosol)
   Genes: Bacteroides_thetaiotaomicron_7330__.RAST.CDS.2212 or Bacteroides_thetaiotaomicron_7330__.RAST.CDS.2194

24. UDPglucose-Hexose-1-Phosphate Uridylyltransferase, EC 2.7.7.12
   D-galactopyranose 1-phosphate + UDPglucose <-> D-Glucose 1-phosphate + UDP-D-galactose(2-)  (cytosol)

25. Phosphoglucomutase, EC 5.4.2.2, 5.4.2.5, 5.4.2.8
   D-Glucose 1-phosphate <-> D-Glucose 6-phosphate  (cytosol)
   Genes: Bacteroides_thetaiotaomicron_7330__.RAST.CDS.1558

26. N-Acetylglucosamine-6-Phosphate Deacetylase, EC 3.5.1.25
   N-acetyl-D-glucosamine 6-phosphate(2-) + Water -> Acetate + D-Glucosamine 6-phosphate  (cytosol)
   Genes: Bacteroides_thetaiotaomicron_7330__.RAST.CDS.2341 or Bacteroides_thetaiotaomicron_7330__.RAST.CDS.4835 or Bacteroides_thetaiotaomicron_7330__.RAST.CDS.2340

27. Glucosamine-6-Phosphate Deaminase, EC 3.5.99.6
   D-Glucosamine 6-phosphate + Water -> D-Fructose 6-phosphate + Ammonium  (cytosol)
   Genes: (Bacteroides_thetaiotaomicron_7330__.RAST.CDS.3210 or Bacteroides_thetaiotaomicron_7330__.RAST.CDS.4218 or Bacteroides_thetaiotaomicron_7330__.RAST.CDS.4836) or Bacteroides_thetaiotaomicron_7330__.RAST.CDS.4822

28. Altronate hydrolase, EC 4.2.1.7
   D-Altronate -> 2-Dehydro-3-deoxy-D-gluconate + Water  (cytosol)
   Genes: Bacteroides_thetaiotaomicron_7330__.RAST.CDS.2051

29. 2-dehydro-3-deoxygluconokinase, EC 2.7.1.178, 2.7.1.45
   2-Dehydro-3-deoxy-D-gluconate + ATP-energy -> 2-Dehydro-3-deoxy-D-gluconate 6-phosphate + ADP + Proton  (cytosol)
   Genes: Bacteroides_thetaiotaomicron_7330__.RAST.CDS.2053

30. L-fucose isomerase, EC 5.3.1.3
   L-fucose <-> L-Fuculose  (cytosol)
   Genes: Bacteroides_thetaiotaomicron_7330__.RAST.CDS.2023

31. L-fuculokinase, EC 2.7.1.51
   ATP-energy + L-Fuculose -> ADP + L-Fucose 1-phosphate + Proton  (cytosol)
   Genes: Bacteroides_thetaiotaomicron_7330__.RAST.CDS.2021

32. L-fuculose 1-phosphate aldolase, EC 4.1.2.17
   L-Fucose 1-phosphate <-> Dihydroxyacetone phosphate + (S)-lactaldehyde  (cytosol)
   Genes: Bacteroides_thetaiotaomicron_7330__.RAST.CDS.2022

33. Alkaline Phosphatase, EC 3.1.3, 3.1.3.1, 3.1.3.2
   Dihydroxyacetone phosphate + Water -> Glycerone + Hydrogenphosphate  (cytosol)
   Genes: Bacteroides_thetaiotaomicron_7330__.RAST.CDS.3852 or Bacteroides_thetaiotaomicron_7330__.RAST.CDS.4722

34. Rhamnulose-1-phosphate aldolase, EC 4.1.2.19
   L-Rhamnulose 1-phosphate <-> Dihydroxyacetone phosphate + (S)-lactaldehyde  (cytosol)
   Genes: Bacteroides_thetaiotaomicron_7330__.RAST.CDS.4658

35. Tagatose-bisphosphate aldolase, EC 4.1.2.40
   D-Tagatose 1,6-biphosphate <-> Dihydroxyacetone phosphate + Glyceraldehyde 3-phosphate  (cytosol)

36. Lacaldehyde reductase (S-propane-1,2-diol forming), EC 1.1.1.77
   Proton + (S)-lactaldehyde + Nicotinamide adenine dinucleotide - reduced <-> (S)-propane-1,2-diol + Nicotinamide adenine dinucleotide  (cytosol)
   Genes: Bacteroides_thetaiotaomicron_7330__.RAST.CDS.4657

37. Glucuronate isomerase (D-glucuronate), EC 5.3.1.12
   D-glucuronate <-> D-Fructuronate  (cytosol)
   Genes: Bacteroides_thetaiotaomicron_7330__.RAST.CDS.2528

38. Mannonate oxidoreductase, EC 1.1.1.57
   D-Mannonate + Nicotinamide adenine dinucleotide <-> D-Fructuronate + Proton + Nicotinamide adenine dinucleotide - reduced  (cytosol)
   Genes: Bacteroides_thetaiotaomicron_7330__.RAST.CDS.3329 or Bacteroides_thetaiotaomicron_7330__.RAST.CDS.1849

39. Glucuronate isomerase (D-galacturonate), EC 5.3.1.12
   D-Galacturonate <-> D-Tagaturonate  (cytosol)
   Genes: Bacteroides_thetaiotaomicron_7330__.RAST.CDS.2528

40. Tagaturonate reductase, EC 1.1.1.58
   D-Altronate + Nicotinamide adenine dinucleotide <-> Proton + Nicotinamide adenine dinucleotide - reduced + D-Tagaturonate  (cytosol)
   Genes: Bacteroides_thetaiotaomicron_7330__.RAST.CDS.2530

41. D-mannonate hydrolyase, EC 4.2.1.8
   D-Mannonate -> 2-Dehydro-3-deoxy-D-gluconate + Water  (cytosol)
   Genes: Bacteroides_thetaiotaomicron_7330__.RAST.CDS.1850 or Bacteroides_thetaiotaomicron_7330__.RAST.CDS.3330

42. 2-Oxobutanoate formate lyase, EC 2.3.1, 2.3.1.54
   2-Oxobutanoate + Coenzyme A -> Formate + Propionyl-CoA  (cytosol)
   Genes: Bacteroides_thetaiotaomicron_7330__.RAST.CDS.3339

43. Phosphate acetyltransferase, EC 2.3.1.222, 2.3.1.8
   Hydrogenphosphate + Propionyl-CoA -> Coenzyme A + Propanoyl phosphate  (cytosol)
   Genes: Bacteroides_thetaiotaomicron_7330__.RAST.CDS.4738

44. Propionate kinase, EC 2.7.2.15
   ADP + Propanoyl phosphate <-> ATP-energy + Propionate  (cytosol)
   Genes: Bacteroides_thetaiotaomicron_7330__.RAST.CDS.4737

45. Hexokinase (D-Mannose:ATP), EC 2.7.1.1, 2.7.1.7
   ATP-energy + D-Mannose -> ADP + Proton + D-Mannose 6-phosphate  (cytosol)

46. Phosphofructokinase, EC 2.7.1.11, 2.7.1.144, 2.7.1.56
   ATP-energy + D-Tagatose 6-phosphate -> ADP + Proton + D-Tagatose 1,6-biphosphate  (cytosol)
   Genes: Bacteroides_thetaiotaomicron_7330__.RAST.CDS.5091 or Bacteroides_thetaiotaomicron_7330__.RAST.CDS.1693 or Bacteroides_thetaiotaomicron_7330__.RAST.CDS.1003

47. Deoxyribokinase, EC 2.7.1.15
   ATP-energy + 2-deoxy-D-ribose -> 2-deoxy-D-ribose 5-phosphate(2-) + ADP + Proton  (cytosol)
   Genes: Bacteroides_thetaiotaomicron_7330__.RAST.CDS.281 or Bacteroides_thetaiotaomicron_7330__.RAST.CDS.285 or Bacteroides_thetaiotaomicron_7330__.RAST.CDS.280

48. Glycerol Kinase, EC 2.7.1.30
   ATP-energy + Glycerol -> ADP + Glycerol 3-phosphate + Proton  (cytosol)

49. Glycerol-3-phosphate dehydrogenase (NADP), EC 1.1.1.94
   Glycerol 3-phosphate + Nicotinamide adenine dinucleotide phosphate -> Dihydroxyacetone phosphate + Proton + Nicotinamide adenine dinucleotide phosphate - reduced  (cytosol)
   Genes: Bacteroides_thetaiotaomicron_7330__.RAST.CDS.938

50. Rhamnulokinase, EC 2.7.1.5
   ATP-energy + L-Rhamnulose -> ADP + Proton + L-Rhamnulose 1-phosphate  (cytosol)
   Genes: Bacteroides_thetaiotaomicron_7330__.RAST.CDS.4661

51. Phosphoglycolate Phosphatase, EC 3.1.3.18
   2-phosphonatoglycolate(3-) + Water -> Glycolate + Hydrogenphosphate  (cytosol)
   Genes: Bacteroides_thetaiotaomicron_7330__.RAST.CDS.774 or Bacteroides_thetaiotaomicron_7330__.RAST.CDS.3900 or Bacteroides_thetaiotaomicron_7330__.RAST.CDS.4039 or Bacteroides_thetaiotaomicron_7330__.RAST.CDS.773

52. L-rhamnose isomerase, EC 5.3.1.14
   L-Rhamnose <-> L-Rhamnulose  (cytosol)
   Genes: Bacteroides_thetaiotaomicron_7330__.RAST.CDS.4660

53. Methylmalonyl-CoA epimerase, EC 5.1.99.1
   (R)-methylmalonyl-CoA(5-) <-> (S)-Methylmalonyl Coenzyme A  (cytosol)
   Genes: Bacteroides_thetaiotaomicron_7330__.RAST.CDS.1364

54. Methylmalonyl Coenzyme A Decarboxylase, EC 4.1.1.41, 4.1.1.9
   Proton + (S)-Methylmalonyl Coenzyme A -> Carbon dioxide + Propionyl-CoA  (cytosol)
   Genes: (Bacteroides_thetaiotaomicron_7330__.RAST.CDS.3797 or Bacteroides_thetaiotaomicron_7330__.RAST.CDS.1360) or Bacteroides_thetaiotaomicron_7330__.RAST.CDS.1363

Genes: Bacteroides_thetaiotaomicron_7330__.RAST.CDS.3852, Bacteroides_thetaiotaomicron_7330__.RAST.CDS.4722, Bacteroides_thetaiotaomicron_7330__.RAST.CDS.3797, Bacteroides_thetaiotaomicron_7330__.RAST.CDS.1360, Bacteroides_thetaiotaomicron_7330__.RAST.CDS.1363, Bacteroides_thetaiotaomicron_7330__.RAST.CDS.3787, Bacteroides_thetaiotaomicron_7330__.RAST.CDS.2497, Bacteroides_thetaiotaomicron_7330__.RAST.CDS.5091, Bacteroides_thetaiotaomicron_7330__.RAST.CDS.1693, Bacteroides_thetaiotaomicron_7330__.RAST.CDS.1003, Bacteroides_thetaiotaomicron_7330__.RAST.CDS.276, Bacteroides_thetaiotaomicron_7330__.RAST.CDS.3118, Bacteroides_thetaiotaomicron_7330__.RAST.CDS.56, Bacteroides_thetaiotaomicron_7330__.RAST.CDS.4831, Bacteroides_thetaiotaomicron_7330__.RAST.CDS.5036, Bacteroides_thetaiotaomicron_7330__.RAST.CDS.596, Bacteroides_thetaiotaomicron_7330__.RAST.CDS.5308, Bacteroides_thetaiotaomicron_7330__.RAST.CDS.5306, Bacteroides_thetaiotaomicron_7330__.RAST.CDS.29, Bacteroides_thetaiotaomicron_7330__.RAST.CDS.134, Bacteroides_thetaiotaomicron_7330__.RAST.CDS.950, Bacteroides_thetaiotaomicron_7330__.RAST.CDS.5107, Bacteroides_thetaiotaomicron_7330__.RAST.CDS.2456, Bacteroides_thetaiotaomicron_7330__.RAST.CDS.2687, Bacteroides_thetaiotaomicron_7330__.RAST.CDS.4927, Bacteroides_thetaiotaomicron_7330__.RAST.CDS.3203, Bacteroides_thetaiotaomicron_7330__.RAST.CDS.4075, Bacteroides_thetaiotaomicron_7330__.RAST.CDS.3419, Bacteroides_thetaiotaomicron_7330__.RAST.CDS.2990, Bacteroides_thetaiotaomicron_7330__.RAST.CDS.1266, Bacteroides_thetaiotaomicron_7330__.RAST.CDS.254, Bacteroides_thetaiotaomicron_7330__.RAST.CDS.863, Bacteroides_thetaiotaomicron_7330__.RAST.CDS.1276, Bacteroides_thetaiotaomicron_7330__.RAST.CDS.2681, Bacteroides_thetaiotaomicron_7330__.RAST.CDS.5159, Bacteroides_thetaiotaomicron_7330__.RAST.CDS.229, Bacteroides_thetaiotaomicron_7330__.RAST.CDS.412, Bacteroides_thetaiotaomicron_7330__.RAST.CDS.2682, Bacteroides_thetaiotaomicron_7330__.RAST.CDS.3979, Bacteroides_thetaiotaomicron_7330__.RAST.CDS.4071, Bacteroides_thetaiotaomicron_7330__.RAST.CDS.3399, Bacteroides_thetaiotaomicron_7330__.RAST.CDS.4301, Bacteroides_thetaiotaomicron_7330__.RAST.CDS.1471, Bacteroides_thetaiotaomicron_7330__.RAST.CDS.2672, Bacteroides_thetaiotaomicron_7330__.RAST.CDS.5160, Bacteroides_thetaiotaomicron_7330__.RAST.CDS.4043, Bacteroides_thetaiotaomicron_7330__.RAST.CDS.4076, Bacteroides_thetaiotaomicron_7330__.RAST.CDS.4745, Bacteroides_thetaiotaomicron_7330__.RAST.CDS.4657, Bacteroides_thetaiotaomicron_7330__.RAST.CDS.3119, Bacteroides_thetaiotaomicron_7330__.RAST.CDS.3117, Bacteroides_thetaiotaomicron_7330__.RAST.CDS.2498, Bacteroides_thetaiotaomicron_7330__.RAST.CDS.5143, Bacteroides_thetaiotaomicron_7330__.RAST.CDS.938, Bacteroides_thetaiotaomicron_7330__.RAST.CDS.3098, Bacteroides_thetaiotaomicron_7330__.RAST.CDS.1558, Bacteroides_thetaiotaomicron_7330__.RAST.CDS.548, Bacteroides_thetaiotaomicron_7330__.RAST.CDS.4737, Bacteroides_thetaiotaomicron_7330__.RAST.CDS.4738, Bacteroides_thetaiotaomicron_7330__.RAST.CDS.2212, Bacteroides_thetaiotaomicron_7330__.RAST.CDS.2194, Bacteroides_thetaiotaomicron_7330__.RAST.CDS.285, Bacteroides_thetaiotaomicron_7330__.RAST.CDS.281, Bacteroides_thetaiotaomicron_7330__.RAST.CDS.280, Bacteroides_thetaiotaomicron_7330__.RAST.CDS.2341, Bacteroides_thetaiotaomicron_7330__.RAST.CDS.4835, Bacteroides_thetaiotaomicron_7330__.RAST.CDS.2340, Bacteroides_thetaiotaomicron_7330__.RAST.CDS.2051, Bacteroides_thetaiotaomicron_7330__.RAST.CDS.910, Bacteroides_thetaiotaomicron_7330__.RAST.CDS.2023, Bacteroides_thetaiotaomicron_7330__.RAST.CDS.2021, Bacteroides_thetaiotaomicron_7330__.RAST.CDS.2022, Bacteroides_thetaiotaomicron_7330__.RAST.CDS.3210, Bacteroides_thetaiotaomicron_7330__.RAST.CDS.4218, Bacteroides_thetaiotaomicron_7330__.RAST.CDS.4836, Bacteroides_thetaiotaomicron_7330__.RAST.CDS.4822, Bacteroides_thetaiotaomicron_7330__.RAST.CDS.2528, Bacteroides_thetaiotaomicron_7330__.RAST.CDS.1288, Bacteroides_thetaiotaomicron_7330__.RAST.CDS.5144, Bacteroides_thetaiotaomicron_7330__.RAST.CDS.459, Bacteroides_thetaiotaomicron_7330__.RAST.CDS.3329, Bacteroides_thetaiotaomicron_7330__.RAST.CDS.1849, Bacteroides_thetaiotaomicron_7330__.RAST.CDS.1850, Bacteroides_thetaiotaomicron_7330__.RAST.CDS.3330, Bacteroides_thetaiotaomicron_7330__.RAST.CDS.3339, Bacteroides_thetaiotaomicron_7330__.RAST.CDS.774, Bacteroides_thetaiotaomicron_7330__.RAST.CDS.3900, Bacteroides_thetaiotaomicron_7330__.RAST.CDS.4039, Bacteroides_thetaiotaomicron_7330__.RAST.CDS.773, Bacteroides_thetaiotaomicron_7330__.RAST.CDS.4660, Bacteroides_thetaiotaomicron_7330__.RAST.CDS.4661, Bacteroides_thetaiotaomicron_7330__.RAST.CDS.4658, Bacteroides_thetaiotaomicron_7330__.RAST.CDS.2530, Bacteroides_thetaiotaomicron_7330__.RAST.CDS.1364, Bacteroides_thetaiotaomicron_7330__.RAST.CDS.2053

Subsystem: Alternate Carbon Metabolism